One subsystem of blankName (saracardoso/Metabolic_Models), a genome-scale metabolic model of Homo sapiens: 118 reactions and 107 genes.

reaction | equation | compartment | EC | gene rule | PMID
MAR00931 | arachidonate + H+ + NADPH + O2 → 7-HETE + H2O + NADP+ | cytosol | 1.14.14.1 | CYP3A43 or CYP2D6 or CYP3A5 or CYP2C18 or CYP2E1 or CYP2J2 or CYP19A1 or CYP1B1 or CYP2C9 or CYP2C8 or CYP1A1 or CYP1A2 or CYP4B1 or CYP2U1 or CYP3A4 or CYP3A7 or CYP2C19 or CYP2S1 or CYP4F11 or CYP4Z1 or CYP4F12 or CYP4X1 or CYP4F8 or CYP2B6 or CYP2F1 or CYP2A13 or CYP2A7 or CYP2A6 or CYP3A7-CYP3A51P | -
MAR00932 | arachidonate + H+ + NADPH + O2 → 8-HETE + H2O + NADP+ | cytosol | 1.14.14.1 | CYP3A43 or CYP2D6 or CYP3A5 or CYP2C18 or CYP2E1 or CYP2J2 or CYP19A1 or CYP1B1 or CYP2C9 or CYP2C8 or CYP1A1 or CYP1A2 or CYP4B1 or CYP2U1 or CYP3A4 or CYP3A7 or CYP2C19 or CYP2S1 or CYP4F11 or CYP4Z1 or CYP4F12 or CYP4X1 or CYP4F8 or CYP2B6 or CYP2F1 or CYP2A13 or CYP2A7 or CYP2A6 or CYP3A7-CYP3A51P | -
MAR00933 | arachidonate + H+ + NADPH + O2 → 9-HETE + H2O + NADP+ | cytosol | 1.14.14.1 | CYP3A43 or CYP2D6 or CYP3A5 or CYP2C18 or CYP2E1 or CYP2J2 or CYP19A1 or CYP1B1 or CYP2C9 or CYP2C8 or CYP1A1 or CYP1A2 or CYP4B1 or CYP2U1 or CYP3A4 or CYP3A7 or CYP2C19 or CYP2S1 or CYP4F11 or CYP4Z1 or CYP4F12 or CYP4X1 or CYP4F8 or CYP2B6 or CYP2F1 or CYP2A13 or CYP2A7 or CYP2A6 or CYP3A7-CYP3A51P | -
MAR00934 | arachidonate + H+ + NADPH + O2 → 10-HETE + H2O + NADP+ | cytosol | 1.14.14.1 | CYP3A43 or CYP2D6 or CYP3A5 or CYP2C18 or CYP2E1 or CYP2J2 or CYP19A1 or CYP1B1 or CYP2C9 or CYP2C8 or CYP1A1 or CYP1A2 or CYP4B1 or CYP2U1 or CYP3A4 or CYP3A7 or CYP2C19 or CYP2S1 or CYP4F11 or CYP4Z1 or CYP4F12 or CYP4X1 or CYP4F8 or CYP2B6 or CYP2F1 or CYP2A13 or CYP2A7 or CYP2A6 or CYP3A7-CYP3A51P | -
MAR00935 | arachidonate + H+ + NADPH + O2 → 11-HETE + H2O + NADP+ | cytosol | 1.14.14.1 | CYP3A43 or CYP2D6 or CYP3A5 or CYP2C18 or CYP2E1 or CYP2J2 or CYP19A1 or CYP1B1 or CYP2C9 or CYP2C8 or CYP1A1 or CYP1A2 or CYP4B1 or CYP2U1 or CYP3A4 or CYP3A7 or CYP2C19 or CYP2S1 or CYP4F11 or CYP4Z1 or CYP4F12 or CYP4X1 or CYP4F8 or CYP2B6 or CYP2F1 or CYP2A13 or CYP2A7 or CYP2A6 or CYP3A7-CYP3A51P | -
MAR00936 | arachidonate + H+ + NADPH + O2 → 13-HETE + H2O + NADP+ | cytosol | 1.14.14.1 | CYP3A43 or CYP2D6 or CYP3A5 or CYP2C18 or CYP2E1 or CYP2J2 or CYP19A1 or CYP1B1 or CYP2C9 or CYP2C8 or CYP1A1 or CYP1A2 or CYP4B1 or CYP2U1 or CYP3A4 or CYP3A7 or CYP2C19 or CYP2S1 or CYP4F11 or CYP4Z1 or CYP4F12 or CYP4X1 or CYP4F8 or CYP2B6 or CYP2F1 or CYP2A13 or CYP2A7 or CYP2A6 or CYP3A7-CYP3A51P | -
MAR00937 | arachidonate + H+ + NADPH + O2 → 16(R)-HETE + H2O + NADP+ | cytosol | 1.14.14.1 | CYP3A43 or CYP2D6 or CYP3A5 or CYP2C18 or CYP2E1 or CYP2J2 or CYP19A1 or CYP1B1 or CYP2C9 or CYP2C8 or CYP1A1 or CYP1A2 or CYP4B1 or CYP2U1 or CYP3A4 or CYP3A7 or CYP2C19 or CYP2S1 or CYP4F11 or CYP4Z1 or CYP4F12 or CYP4X1 or CYP4F8 or CYP2B6 or CYP2F1 or CYP2A13 or CYP2A7 or CYP2A6 | -
MAR00938 | arachidonate + H+ + NADPH + O2 → 17-HETE + H2O + NADP+ | cytosol | 1.14.14.1 | CYP3A43 or CYP2D6 or CYP3A5 or CYP2C18 or CYP2E1 or CYP2J2 or CYP19A1 or CYP1B1 or CYP2C9 or CYP2C8 or CYP1A1 or CYP1A2 or CYP4B1 or CYP2U1 or CYP3A4 or CYP3A7 or CYP2C19 or CYP2S1 or CYP4F11 or CYP4Z1 or CYP4F12 or CYP4X1 or CYP4F8 or CYP2B6 or CYP2F1 or CYP2A13 or CYP2A7 or CYP2A6 or CYP3A7-CYP3A51P | -
MAR00939 | arachidonate + H+ + NADPH + O2 → 18-HETE + H2O + NADP+ | cytosol | 1.14.14.1 | CYP3A43 or CYP2D6 or CYP3A5 or CYP2C18 or CYP2E1 or CYP2J2 or CYP19A1 or CYP1B1 or CYP2C9 or CYP2C8 or CYP1A1 or CYP1A2 or CYP4B1 or CYP2U1 or CYP3A4 or CYP3A7 or CYP2C19 or CYP2S1 or CYP4F11 or CYP4Z1 or CYP4F12 or CYP4X1 or CYP4F8 or CYP2B6 or CYP2F1 or CYP2A13 or CYP2A7 or CYP2A6 or CYP3A7-CYP3A51P | -
MAR00940 | arachidonate + H+ + NADPH + O2 → 19(S)-HETE + H2O + NADP+ | cytosol | 1.14.14.1 | CYP3A43 or CYP2D6 or CYP3A5 or CYP2C18 or CYP2E1 or CYP2J2 or CYP19A1 or CYP1B1 or CYP2C9 or CYP2C8 or CYP1A1 or CYP1A2 or CYP4B1 or CYP2U1 or CYP3A4 or CYP3A7 or CYP2C19 or CYP2S1 or CYP4F11 or CYP4Z1 or CYP4F12 or CYP4X1 or CYP4F8 or CYP2B6 or CYP2F1 or CYP2A13 or CYP2A7 or CYP2A6 | -
MAR00941 | arachidonate + H+ + NADPH + O2 → 20-hydroxy-arachidonate + H2O + NADP+ | cytosol | 1.14.15.3 | CYP4A22 or CYP4A11 | - Closed in the default model.
MAR00942 | arachidonate + H+ + NADPH + O2 → 5,6-EET + H2O + NADP+ | cytosol | 1.14.14.1 | CYP3A43 or CYP2D6 or CYP3A5 or CYP2C18 or CYP2E1 or CYP2J2 or CYP19A1 or CYP1B1 or CYP2C9 or CYP2C8 or CYP1A1 or CYP1A2 or CYP4B1 or CYP2U1 or CYP3A4 or CYP3A7 or CYP2C19 or CYP2S1 or CYP4F11 or CYP4Z1 or CYP4F12 or CYP4X1 or CYP4F8 or CYP2B6 or CYP2F1 or CYP2A13 or CYP2A7 or CYP2A6 | - Closed in the default model.
MAR00945 | 5,6-EET + H2O → 5,6-DHET | cytosol | 3.3.2.9, 3.3.2.10 | EPHX2 or EPHX1 | -
MAR00943 | arachidonate + FADH2 + O2 → 5,6-EET + FAD + H2O | cytosol | 1.14.14.1 | CYP3A43 or CYP2D6 or CYP3A5 or CYP2C18 or CYP2E1 or CYP2J2 or CYP19A1 or CYP1B1 or CYP2C9 or CYP2C8 or CYP1A1 or CYP1A2 or CYP4B1 or CYP2U1 or CYP3A4 or CYP3A7 or CYP2C19 or CYP2S1 or CYP4F11 or CYP4Z1 or CYP4F12 or CYP4X1 or CYP4F8 or CYP2B6 or CYP2F1 or CYP2A13 or CYP2A7 or CYP2A6 or CYP3A7-CYP3A51P | 8651708
MAR00944 | arachidonate + FADH2 + O2 → 5,6-EET + FAD + H2O | endoplasmic reticulum | 1.14.14.1 | CYP3A43 or CYP2D6 or CYP3A5 or CYP2C18 or CYP2E1 or CYP2J2 or CYP19A1 or CYP1B1 or CYP2C9 or CYP2C8 or CYP1A1 or CYP1A2 or CYP4B1 or CYP2U1 or CYP3A4 or CYP3A7 or CYP2C19 or CYP2S1 or CYP4F11 or CYP4Z1 or CYP4F12 or CYP4X1 or CYP4F8 or CYP2B6 or CYP2F1 or CYP2A13 or CYP2A7 or CYP2A6 or CYP3A7-CYP3A51P | 8651708
MAR00946 | arachidonate + H+ + NADPH + O2 → 8,9-EET + H2O + NADP+ | cytosol | 1.14.14.1 | CYP3A43 or CYP2D6 or CYP3A5 or CYP2C18 or CYP2E1 or CYP2J2 or CYP19A1 or CYP1B1 or CYP2C9 or CYP2C8 or CYP1A1 or CYP1A2 or CYP4B1 or CYP2U1 or CYP3A4 or CYP3A7 or CYP2C19 or CYP2S1 or CYP4F11 or CYP4Z1 or CYP4F12 or CYP4X1 or CYP4F8 or CYP2B6 or CYP2F1 or CYP2A13 or CYP2A7 or CYP2A6 | - Closed in the default model.
MAR00949 | 8,9-EET + H2O → 8,9-DHET | cytosol | 3.3.2.9, 3.3.2.10 | EPHX2 or EPHX1 | -
MAR00947 | arachidonate + FADH2 + O2 → 8,9-EET + FAD + H2O | cytosol | 1.14.14.1 | CYP3A43 or CYP2D6 or CYP3A5 or CYP2C18 or CYP2E1 or CYP2J2 or CYP19A1 or CYP1B1 or CYP2C9 or CYP2C8 or CYP1A1 or CYP1A2 or CYP4B1 or CYP2U1 or CYP3A4 or CYP3A7 or CYP2C19 or CYP2S1 or CYP4F11 or CYP4Z1 or CYP4F12 or CYP4X1 or CYP4F8 or CYP2B6 or CYP2F1 or CYP2A13 or CYP2A7 or CYP2A6 or CYP3A7-CYP3A51P | 8651708
MAR00948 | arachidonate + FADH2 + O2 → 8,9-EET + FAD + H2O | endoplasmic reticulum | 1.14.14.1 | CYP3A43 or CYP2D6 or CYP3A5 or CYP2C18 or CYP2E1 or CYP2J2 or CYP19A1 or CYP1B1 or CYP2C9 or CYP2C8 or CYP1A1 or CYP1A2 or CYP4B1 or CYP2U1 or CYP3A4 or CYP3A7 or CYP2C19 or CYP2S1 or CYP4F11 or CYP4Z1 or CYP4F12 or CYP4X1 or CYP4F8 or CYP2B6 or CYP2F1 or CYP2A13 or CYP2A7 or CYP2A6 or CYP3A7-CYP3A51P | 8651708
MAR00950 | arachidonate + H+ + NADPH + O2 → 11,12-EET + H2O + NADP+ | cytosol | 1.14.14.1 | CYP3A43 or CYP2D6 or CYP3A5 or CYP2C18 or CYP2E1 or CYP2J2 or CYP19A1 or CYP1B1 or CYP2C9 or CYP2C8 or CYP1A1 or CYP1A2 or CYP4B1 or CYP2U1 or CYP3A4 or CYP3A7 or CYP2C19 or CYP2S1 or CYP4F11 or CYP4Z1 or CYP4F12 or CYP4X1 or CYP4F8 or CYP2B6 or CYP2F1 or CYP2A13 or CYP2A7 or CYP2A6 | - Closed in the default model.
MAR00953 | 11,12-EET + H2O → 11,12-DHET | cytosol | 3.3.2.9, 3.3.2.10 | EPHX2 or EPHX1 | -
MAR01065 | 11,12-EET + ATP + CoA + 2 H2O + NAD+ + O2 → 9,10-epoxy-(6Z,12Z)-octadecadienoic acid + acetyl-CoA + AMP + H2O2 + NADH + PPi | cytosol | 1.1.1.35, 1.3.3.6, 2.3.1.154, 2.3.1.16, 3.1.2.2, 4.2.1.17, 5.1.99.4, 6.2.1.- | ACAA1 or HSD17B10 or HADHA or ACOX3 or ACOT7 or ACOT8 or ACOT2 or ECHS1 or SLC27A1 or HSD17B4 or BAAT or HADHB or HADH or SLC27A2 or SLC27A3 or AASDH or ACOX1 or ACSF2 or SLC27A4 or ACAA2 or ACSF3 or ACOT4 or ACOT1 or AMACR | -
MAR01066 | 9,10-epoxy-(6Z,12Z)-octadecadienoic acid + ATP + CoA + 2 H2O + NAD+ + O2 → 7,8-epoxy-(4Z,10Z)-hexadecadienoic acid + acetyl-CoA + AMP + 2 H+ + H2O2 + NADH + PPi | cytosol | 1.1.1.35, 1.3.3.6, 2.3.1.154, 2.3.1.16, 3.1.2.2, 4.2.1.17, 5.1.99.4, 6.2.1.- | ACAA1 or HSD17B10 or HADHA or ACOX3 or ACOT7 or ACOT8 or ACOT2 or ECHS1 or SLC27A1 or HSD17B4 or BAAT or HADHB or HADH or SLC27A2 or SLC27A3 or AASDH or ACOX1 or ACSF2 or SLC27A4 or ACAA2 or ACSF3 or ACOT4 or ACOT1 or AMACR | -
MAR01067 | 7,8-epoxy-(4Z,10Z)-hexadecadienoic acid + ATP + CoA + 2 H2O + NAD+ + O2 → 5,6-epoxy-(8Z)-tetradecenoic acid + acetyl-CoA + AMP + H2O2 + NADH + PPi | cytosol | 1.1.1.35, 1.3.3.6, 2.3.1.154, 2.3.1.16, 3.1.2.2, 4.2.1.17, 5.1.99.4, 6.2.1.- | ACAA1 or HSD17B10 or HADHA or ACOX3 or ACOT7 or ACOT8 or ACOT2 or ECHS1 or SLC27A1 or HSD17B4 or BAAT or HADHB or HADH or SLC27A2 or SLC27A3 or AASDH or ACOX1 or ACSF2 or SLC27A4 or ACAA2 or ACSF3 or ACOT4 or ACOT1 or AMACR | -
MAR00951 | arachidonate + FADH2 + O2 → 11,12-EET + FAD + H2O | cytosol | 1.14.14.1 | CYP3A43 or CYP2D6 or CYP3A5 or CYP2C18 or CYP2E1 or CYP2J2 or CYP19A1 or CYP1B1 or CYP2C9 or CYP2C8 or CYP1A1 or CYP1A2 or CYP4B1 or CYP2U1 or CYP3A4 or CYP3A7 or CYP2C19 or CYP2S1 or CYP4F11 or CYP4Z1 or CYP4F12 or CYP4X1 or CYP4F8 or CYP2B6 or CYP2F1 or CYP2A13 or CYP2A7 or CYP2A6 or CYP3A7-CYP3A51P | 8651708
MAR00954 | arachidonate + H+ + NADPH + O2 → 14,15-EET + H2O + NADP+ | cytosol | 1.14.14.1 | CYP3A43 or CYP2D6 or CYP3A5 or CYP2C18 or CYP2E1 or CYP2J2 or CYP19A1 or CYP1B1 or CYP2C9 or CYP2C8 or CYP1A1 or CYP1A2 or CYP4B1 or CYP2U1 or CYP3A4 or CYP3A7 or CYP2C19 or CYP2S1 or CYP4F11 or CYP4Z1 or CYP4F12 or CYP4X1 or CYP4F8 or CYP2B6 or CYP2F1 or CYP2A13 or CYP2A7 or CYP2A6 | - Closed in the default model.
MAR00957 | 14,15-EET + H2O → 14,15-DHET | cytosol | 3.3.2.9, 3.3.2.10 | EPHX2 or EPHX1 | -
MAR01068 | 14,15-EET + ATP + CoA + 2 H2O + NAD+ + O2 → 12,13-epoxy-(6Z,9Z)-octadecadienoic acid + acetyl-CoA + AMP + H2O2 + NADH + PPi | cytosol | 1.1.1.35, 1.3.3.6, 2.3.1.154, 2.3.1.16, 3.1.2.2, 4.2.1.17, 5.1.99.4, 6.2.1.- | ACAA1 or HSD17B10 or HADHA or ACOX3 or ACOT7 or ACOT8 or ACOT2 or ECHS1 or SLC27A1 or HSD17B4 or BAAT or HADHB or HADH or SLC27A2 or SLC27A3 or AASDH or ACOX1 or ACSF2 or SLC27A4 or ACAA2 or ACSF3 or ACOT4 or ACOT1 or AMACR | -
MAR01069 | 12,13-epoxy-(6Z,9Z)-octadecadienoic acid + ATP + CoA + 2 H2O + NAD+ + O2 → 10,11-epoxy-(4Z,7Z)-hexadecadienoic acid + acetyl-CoA + AMP + 2 H+ + H2O2 + NADH + PPi | cytosol | 1.1.1.35, 1.3.3.6, 2.3.1.154, 2.3.1.16, 3.1.2.2, 4.2.1.17, 5.1.99.4, 6.2.1.- | ACAA1 or HSD17B10 or HADHA or ACOX3 or ACOT7 or ACOT8 or ACOT2 or ECHS1 or SLC27A1 or HSD17B4 or BAAT or HADHB or HADH or SLC27A2 or SLC27A3 or AASDH or ACOX1 or ACSF2 or SLC27A4 or ACAA2 or ACSF3 or ACOT4 or ACOT1 or AMACR | -
MAR01070 | 10,11-epoxy-(4Z,7Z)-hexadecadienoic acid + ATP + CoA + H+ + 2 H2O + NAD+ + O2 → 8,9-epoxy-(5Z)-tetradecenoic acid + acetyl-CoA + AMP + H2O2 + NADH + PPi | cytosol | 1.1.1.35, 1.3.3.6, 2.3.1.154, 2.3.1.16, 3.1.2.2, 4.2.1.17, 5.1.99.4, 6.2.1.- | ACAA1 or HSD17B10 or HADHA or ACOX3 or ACOT7 or ACOT8 or ACOT2 or ECHS1 or SLC27A1 or HSD17B4 or BAAT or HADHB or HADH or SLC27A2 or SLC27A3 or AASDH or ACOX1 or ACSF2 or SLC27A4 or ACAA2 or ACSF3 or ACOT4 or ACOT1 or AMACR | -
MAR00955 | arachidonate + FADH2 + O2 → 14,15-EET + FAD + H2O | cytosol | 1.14.14.1 | CYP3A43 or CYP2D6 or CYP3A5 or CYP2C18 or CYP2E1 or CYP2J2 or CYP19A1 or CYP1B1 or CYP2C9 or CYP2C8 or CYP1A1 or CYP1A2 or CYP4B1 or CYP2U1 or CYP3A4 or CYP3A7 or CYP2C19 or CYP2S1 or CYP4F11 or CYP4Z1 or CYP4F12 or CYP4X1 or CYP4F8 or CYP2B6 or CYP2F1 or CYP2A13 or CYP2A7 or CYP2A6 or CYP3A7-CYP3A51P | 8651708
MAR00956 | arachidonate + FADH2 + O2 → 14,15-EET + FAD + H2O | endoplasmic reticulum | 1.14.14.1 | CYP3A43 or CYP2D6 or CYP3A5 or CYP2C18 or CYP2E1 or CYP2J2 or CYP19A1 or CYP1B1 or CYP2C9 or CYP2C8 or CYP1A1 or CYP1A2 or CYP4B1 or CYP2U1 or CYP3A4 or CYP3A7 or CYP2C19 or CYP2S1 or CYP4F11 or CYP4Z1 or CYP4F12 or CYP4X1 or CYP4F8 or CYP2B6 or CYP2F1 or CYP2A13 or CYP2A7 or CYP2A6 or CYP3A7-CYP3A51P | 8651708
MAR00958 | arachidonate + O2 → 5(S)-HPETE | cytosol | 1.13.11.34 | ALOX5 | 3118366, 3164719, 3006030
MAR00959 | 5(S)-HPETE → H2O + leukotriene A4 | cytosol | 1.13.11.34 | ALOX5 | 3164719, 3118366, 3006030
MAR00960 | 5(S)-HPETE + 2 GSH → 5(S)-HETE + GSSG + H2O | cytosol | 1.11.1.9 | GPX7 or PRDX6 or GPX8 or GPX4 or GPX2 or GPX6 or GPX3 or GPX5 or GPX1 | - Closed in the default model.
MAR00961 | 5(S)-HETE + 2 H+ + O2 → H2O + leukotriene B4 | cytosol | 1.13.11.31 | ALOX12 | 1326548, 7929234 Closed in the default model.
Carbonyl Reductase (NADPH) | leukotriene B4 + NADP+ ⇌ 5-oxo-12-HETE + H+ + NADPH | cytosol | 1.1.1.184 | CBR1 or CBR3 | 1326548, 7929234
MAR00979 | 5-oxo-12-HETE ⇌ 5-oxo-6-trans-LTB4 | cytosol | - | - | 1326548, 7929234
Leukotriene-B4 20-Monooxygenase | H+ + leukotriene B4 + NADPH + O2 → 5,12,20-TriHETE + H2O + NADP+ | cytosol | 1.14.13.30 | - | 10224163, 2377602, 9837935
MAR00969 | 5(S)-HETE + H+ + NADPH + O2 → 20-hydroxy-5S-HETE + H2O + NADP+ | cytosol | 1.14.13.30 | CYP4F11 or CYP4F22 or CYP4F2 or CYP4F8 or CYP4F3 | 7929234, 1326548
MAR00971 | 5(S)-HETE + 2 H+ + O2 → 5,15-DiHETE + H2O | cytosol | 1.13.11.34 | ALOX5 | 1326548, 7929234
MAR00973 | 5(S)-HETE + NADP+ → 5-oxo-ETE + H+ + NADPH | cytosol | 1.1.1.184 | DHRS4 or CBR1 or CBR3 | 1326548, 7929234 Closed in the default model.
MAR00976 | 5-oxo-ETE + 2 H+ + O2 → 5-oxo-12-HETE + H2O | cytosol | 1.13.11.31 | ALOX12 | 7929234, 1326548 Closed in the default model.
Arachidonate 12-Lipoxygenase | 2 5-oxo-ETE + O2 → 2 5-oxo-12-HETE | cytosol | 1.13.11.31 | ALOX12 | 1326548, 7929234 Closed in the default model.
MAR00963 | 5(S)-HPETE + 2 GSH → 5(S)-HETE + GSSG + H2O | mitochondria | 1.11.1.9 | GPX7 or PRDX6 or GPX8 or GPX4 or GPX2 or GPX6 or GPX3 or GPX5 or GPX1 | -
MAR00964 | 5(S)-HETE + 2 H+ + O2 → H2O + leukotriene B4 | mitochondria | 1.13.11.31 | ALOX12 | 1326548, 7929234
Carbonyl Reductase (NADPH) | leukotriene B4 + NADP+ ⇌ H+ + NADPH + 5-oxo-12-HETE | mitochondria | 1.1.1.184 | DHRS4 | 1326548, 7929234
Carbonyl Reductase (NADPH) | 5(S)-HETE + NADP+ ⇌ H+ + NADPH + 5-oxo-ETE | mitochondria | 1.1.1.184 | DHRS4 | 1326548, 7929234
Arachidonate 12-Lipoxygenase | O2 + 2 5-oxo-ETE → 2 5-oxo-12-HETE | mitochondria | 1.13.11.31 | - | 1326548, 7929234
MAR00967 | 5(S)-HETE + 2 H+ + O2 → H2O + leukotriene B4 | endoplasmic reticulum | 1.13.11.31 | ALOX12 | 1326548, 7929234 Closed in the default model.
MAR00980 | 5,12-DiHETE + NADP+ → 5-oxo-12-HETE + H+ + NADPH | cytosol | 1.1.1.184 | DHRS4 or CBR1 or CBR3 | 7929234, 1326548 Closed in the default model.
MAR00981 | 5,12-DiHETE + H+ + NADPH + O2 → 5,12,20-TriHETE + H2O + NADP+ | cytosol | 1.14.13.30 | CYP4F11 or CYP4F22 or CYP4F2 or CYP4F8 or CYP4F3 | 9837935, 2377602, 10224163 Closed in the default model.
MAR00983 | arachidonate + O2 → 15(S)-HPETE | cytosol | 1.13.11.33 | ALOX15 or ALOX15B | -
MAR00991 | 15(S)-HPETE ⇌ 15H-11,12-EETA | cytosol | 1.14.14.1 | CYP3A43 or CYP2D6 or CYP3A5 or CYP2C18 or CYP2E1 or CYP2J2 or CYP19A1 or CYP1B1 or CYP2C9 or CYP2C8 or CYP1A1 or CYP1A2 or CYP4B1 or CYP2U1 or CYP3A4 or CYP3A7 or CYP2C19 or CYP2S1 or CYP4F11 or CYP4Z1 or CYP4F12 or CYP4X1 or CYP4F8 or CYP2B6 or CYP2F1 or CYP2A13 or CYP2A7 or CYP2A6 | -
MAR00992 | 11,12,15-THETA ⇌ 15H-11,12-EETA + H2O | cytosol | 1.14.14.1 | CYP3A43 or CYP2D6 or CYP3A5 or CYP2C18 or CYP2E1 or CYP2J2 or CYP19A1 or CYP1B1 or CYP2C9 or CYP2C8 or CYP1A1 or CYP1A2 or CYP4B1 or CYP2U1 or CYP3A4 or CYP3A7 or CYP2C19 or CYP2S1 or CYP4F11 or CYP4Z1 or CYP4F12 or CYP4X1 or CYP4F8 or CYP2B6 or CYP2F1 or CYP2A13 or CYP2A7 or CYP2A6 | -
MAR00993 | 11h-14,15-EETA ⇌ 15(S)-HPETE | cytosol | 1.14.14.1 | CYP3A43 or CYP2D6 or CYP3A5 or CYP2C18 or CYP2E1 or CYP2J2 or CYP19A1 or CYP1B1 or CYP2C9 or CYP2C8 or CYP1A1 or CYP1A2 or CYP4B1 or CYP2U1 or CYP3A4 or CYP3A7 or CYP2C19 or CYP2S1 or CYP4F11 or CYP4Z1 or CYP4F12 or CYP4X1 or CYP4F8 or CYP2B6 or CYP2F1 or CYP2A13 or CYP2A7 or CYP2A6 | -
MAR01015 | 15(S)-HPETE + O2 → 5,6-epoxytetraene + H2O2 | cytosol | 1.13.11.34 | ALOX5 | 9870464, 11323741
MAR01020 | 5,6-epoxytetraene + H2O ⇌ lipoxin B4 | cytosol | 3.3.2.9, 3.3.2.10 | EPHX2 or EPHX1 | 11323741, 9870464
MAR01025 | 5,6-epoxytetraene + H2O ⇌ lipoxin A4 | cytosol | 3.3.2.9, 3.3.2.10 | EPHX2 or EPHX1 | 9870464, 11323741
MAR00985 | arachidonate + O2 → 15(S)-HPETE | nucleus | 1.13.11.33 | ALOX15 or ALOX15B | -
MAR01011 | 14,15-DiHETE ⇌ 15(S)-HPETE | nucleus | 1.13.11.31 | ALOX12 | 10224163
MAR01016 | 15(S)-HPETE + O2 → 5,6-epoxytetraene + H2O2 | nucleus | 1.13.11.34 | ALOX5 | 9870464, 11323741
MAR01021 | 5,6-epoxytetraene + H2O ⇌ lipoxin B4 | nucleus | 3.3.2.9, 3.3.2.10 | EPHX2 or EPHX1 | 11323741, 9870464
MAR01026 | 5,6-epoxytetraene + H2O ⇌ lipoxin A4 | nucleus | 3.3.2.9, 3.3.2.10 | EPHX2 or EPHX1 | 9870464, 11323741
MAR00986 | arachidonate + O2 → 15(S)-HPETE | endoplasmic reticulum | 1.13.11.33 | ALOX15 or ALOX15B | -
MAR01017 | 15(S)-HPETE + O2 → 5,6-epoxytetraene + H2O2 | endoplasmic reticulum | 1.13.11.34 | ALOX5 | 9870464, 11323741
MAR01022 | 5,6-epoxytetraene + H2O ⇌ lipoxin B4 | endoplasmic reticulum | 3.3.2.9, 3.3.2.10 | EPHX2 or EPHX1 | 11323741, 9870464
MAR01027 | 5,6-epoxytetraene + H2O ⇌ lipoxin A4 | endoplasmic reticulum | 3.3.2.9, 3.3.2.10 | EPHX2 or EPHX1 | 9870464, 11323741
MAR00994 | 11,14,15-THETA ⇌ 11h-14,15-EETA + H2O | cytosol | 1.14.14.1 | CYP3A43 or CYP2D6 or CYP3A5 or CYP2C18 or CYP2E1 or CYP2J2 or CYP19A1 or CYP1B1 or CYP2C9 or CYP2C8 or CYP1A1 or CYP1A2 or CYP4B1 or CYP2U1 or CYP3A4 or CYP3A7 or CYP2C19 or CYP2S1 or CYP4F11 or CYP4Z1 or CYP4F12 or CYP4X1 or CYP4F8 or CYP2B6 or CYP2F1 or CYP2A13 or CYP2A7 or CYP2A6 | -
MAR00995 | arachidonate + H+ + NADPH + O2 → 15(R)-HETE + H2O + NADP+ | cytosol | 1.14.99.1 | PTGS2 or PTGS1 | -
MAR00998 | 15(R)-HETE + O2 → (5S,6S)-epoxy-(15R)-hydroxy-ETE + H2O | cytosol | 1.13.11.34 | ALOX5 | 11323741, 11323741, 9870464
MAR01002 | (5S,6S)-epoxy-(15R)-hydroxy-ETE + H2O ⇌ 15-epi-lipoxin A4 | cytosol | 3.3.2.9, 3.3.2.10 | EPHX2 or EPHX1 | 11323741, 9870464, 11323741
MAR01006 | (5S,6S)-epoxy-(15R)-hydroxy-ETE + H2O ⇌ 15-epi-lipoxin B4 | cytosol | 3.3.2.9, 3.3.2.10 | EPHX2 or EPHX1 | 11323741, 11323741, 9870464
MAR00997 | arachidonate + H+ + NADPH + O2 → 15(R)-HETE + H2O + NADP+ | endoplasmic reticulum | 1.14.99.1 | PTGS2 or PTGS1 | -
MAR01000 | 15(R)-HETE + O2 → (5S,6S)-epoxy-(15R)-hydroxy-ETE + H2O | endoplasmic reticulum | 1.13.11.34 | ALOX5 | 11323741, 11323741, 9870464
MAR01004 | (5S,6S)-epoxy-(15R)-hydroxy-ETE + H2O ⇌ 15-epi-lipoxin A4 | endoplasmic reticulum | 3.3.2.9, 3.3.2.10 | EPHX2 or EPHX1 | 11323741, 9870464, 11323741
MAR01008 | (5S,6S)-epoxy-(15R)-hydroxy-ETE + H2O ⇌ 15-epi-lipoxin B4 | endoplasmic reticulum | 3.3.2.9, 3.3.2.10 | EPHX2 or EPHX1 | 11323741, 11323741, 9870464
MAR01010 | 14,15-DiHETE → 15(S)-HPETE | cytosol | 1.13.11.31 | ALOX12 | 10224163 Closed in the default model.
MAR01013 | 14,15-DiHETE + 2 H+ + O2 → H2O + lipoxin B4 | cytosol | 1.13.11.34 | ALOX5 | 9870464, 11323741
MAR01014 | 14,15-DiHETE + 2 H+ + O2 → H2O + lipoxin B4 | nucleus | 1.13.11.34 | ALOX5 | 9870464, 11323741
MAR01029 | arachidonate + O2 → 12(S)-HPETE | cytosol | 1.13.11.31 | ALOX12 | -
MAR01037 | 12(S)-HPETE + 2 GSH → 12(S)-HETE + GSSG + H2O | cytosol | 1.13.11.31 | ALOX12 | -
MAR01040 | 12(S)-HETE + NADP+ → 12-oxoETE + H+ + NADPH | cytosol | - | - | -
MAR01071 | 12(S)-HETE + H+ + NADPH + O2 → 12,20-diHETE + H2O + NADP+ | cytosol | 1.14.13.30 | CYP4F11 or CYP4F22 or CYP4F2 or CYP4F8 or CYP4F3 | 3040745
MAR01073 | 12(S)-HETE + 2 H+ + O2 → 11,12-dihydroxy-(5E,7E,9E,14Z)-eicosatetraenoate + H2O | cytosol | 1.13.11.31 | ALOX12 | -
MAR01074 | 12(S)-HETE + H+ + NADH ⇌ 12-hetre + NAD+ | cytosol | 1.3.1.- | PTGR1 or HSD17B12 or TECRL | -
MAR01075 | 12(S)-HETE + 2 H+ + O2 → H2O + leukotriene B4 | cytosol | 1.13.11.34 | ALOX5 | 9837935, 2377602, 10224163
MAR01041 | 12(S)-HPETE ⇌ hepoxilin B3 | cytosol | 5.4.4.- | - | -
MAR01042 | H2O + hepoxilin B3 ⇌ trioxilin B3 | cytosol | - | - | -
MAR01043 | 12(S)-HPETE ⇌ hepoxilin A3 | cytosol | 1.11.1.9 | GPX7 or PRDX6 or GPX8 or GPX4 or GPX2 or GPX6 or GPX3 or GPX5 or GPX1 | 9837935, 3942774, 2377602, 10224163
MAR01050 | GSH + hepoxilin A3 ⇌ hepoxilin A3-c | cytosol | 2.5.1.18 | MGST1 or GSTO2 or GSTP1 or MGST2 or GSTT2 or GSTZ1 or GSTT2B or GSTM1 or GSTM5 or GSTM3 or MGST3 or PTGES or GSTO1 or HPGDS or GSTM4 or GSTA4 or GSTA3 or GSTA5 or GSTK1 or GSTM2 or GSTA1 or GSTA2 | 9755286
MAR01055 | H2O + hepoxilin A3 ⇌ trioxilin A3 | cytosol | 3.3.2.9, 3.3.2.10 | EPHX2 or EPHX1 | 3942774
MAR01059 | H+ + hepoxilin A3 + NADPH + O2 → 20-OH-hepoxilin A3 + H2O + NADP+ | cytosol | 1.14.13.30 | CYP4F11 or CYP4F22 or CYP4F2 or CYP4F8 or CYP4F3 | 9837935, 2377602, 10224163
MAR01030 | arachidonate + O2 → 12(S)-HPETE | extracellular | 1.13.11.31 | ALOX12 | -
MAR01045 | 12(S)-HPETE ⇌ hepoxilin A3 | extracellular | 1.11.1.9 | GPX7 or PRDX6 or GPX8 or GPX4 or GPX2 or GPX6 or GPX3 or GPX5 or GPX1 | 9837935, 3942774, 2377602, 10224163
MAR01033 | arachidonate + O2 → 12(S)-HPETE | endoplasmic reticulum | 1.13.11.31 | ALOX12 | -
MAR01039 | 12(S)-HPETE + 2 GSH → 12(S)-HETE + GSSG + H2O | endoplasmic reticulum | 1.13.11.31 | ALOX12 | -
MAR01072 | 12(S)-HETE + H+ + NADPH + O2 → 12,20-diHETE + H2O + NADP+ | endoplasmic reticulum | 1.14.13.30 | CYP4F11 or CYP4F22 or CYP4F2 or CYP4F8 or CYP4F3 | 3040745
MAR01077 | 12(S)-HETE + 2 H+ + O2 → H2O + leukotriene B4 | endoplasmic reticulum | 1.13.11.34 | ALOX5 | 9837935, 2377602, 10224163
MAR01049 | 12(S)-HPETE ⇌ hepoxilin A3 | endoplasmic reticulum | 1.11.1.9 | GPX7 or PRDX6 or GPX8 or GPX4 or GPX2 or GPX6 or GPX3 or GPX5 or GPX1 | 9837935, 3942774, 2377602, 10224163
MAR01057 | H2O + hepoxilin A3 ⇌ trioxilin A3 | endoplasmic reticulum | 3.3.2.9, 3.3.2.10 | EPHX2 or EPHX1 | 3942774
MAR01061 | H+ + hepoxilin A3 + NADPH + O2 → 20-OH-hepoxilin A3 + H2O + NADP+ | endoplasmic reticulum | 1.14.13.30 | CYP4F11 or CYP4F22 or CYP4F2 or CYP4F8 or CYP4F3 | 9837935, 2377602, 10224163
MAR01062 | arachidonate + O2 → 8(S)-HPETE | cytosol | 1.13.11.31 | ALOX12 | -
MAR01063 | 8(S)-HPETE + 2 GSH → 8(S)-HETE + GSSG + H2O | cytosol | 1.13.11.31 | ALOX12 | -
MAR01064 | arachidonate + O2 → (11R)-HPETE | cytosol | 1.13.11.31 | ALOX12 | -
MAR03015 | arachidonyl-CoA + H2O → arachidonate + CoA + H+ | peroxisome | 3.1.2.2, 3.1.2.22 | ACOT7 or ACOT2 or PPT1 or BAAT or ACOT4 or ACOT1 or ACOT6 or PPT2 or EGFL8 | 10092594, 6151837
MAR00987 | arachidonate + O2 → 15(S)-HPETE | peroxisome | 1.13.11.33 | ALOX15 or ALOX15B | -
MAR01018 | 15(S)-HPETE + O2 → 5,6-epoxytetraene + H2O2 | peroxisome | 1.13.11.34 | ALOX5 | 9870464, 11323741
MAR01023 | 5,6-epoxytetraene + H2O ⇌ lipoxin B4 | peroxisome | 3.3.2.9, 3.3.2.10 | EPHX2 or EPHX1 | 11323741, 9870464
MAR01028 | 5,6-epoxytetraene + H2O ⇌ lipoxin A4 | peroxisome | 3.3.2.9, 3.3.2.10 | EPHX2 or EPHX1 | 9870464, 11323741
MAR00996 | arachidonate + H+ + NADPH + O2 → 15(R)-HETE + H2O + NADP+ | peroxisome | 1.14.99.1 | PTGS2 or PTGS1 | -
MAR00999 | 15(R)-HETE + O2 → (5S,6S)-epoxy-(15R)-hydroxy-ETE + H2O | peroxisome | 1.13.11.34 | ALOX5 | 11323741, 11323741, 9870464
MAR01003 | (5S,6S)-epoxy-(15R)-hydroxy-ETE + H2O ⇌ 15-epi-lipoxin A4 | peroxisome | 3.3.2.9, 3.3.2.10 | EPHX2 or EPHX1 | 11323741, 9870464, 11323741
MAR01007 | (5S,6S)-epoxy-(15R)-hydroxy-ETE + H2O ⇌ 15-epi-lipoxin B4 | peroxisome | 3.3.2.9, 3.3.2.10 | EPHX2 or EPHX1 | 11323741, 11323741, 9870464
MAR01034 | arachidonate + O2 → 12(S)-HPETE | peroxisome | 1.13.11.31 | ALOX12 | -
MAR01048 | 12(S)-HPETE ⇌ hepoxilin A3 | peroxisome | 1.11.1.9 | GPX7 or PRDX6 or GPX8 or GPX4 or GPX2 or GPX6 or GPX3 or GPX5 or GPX1 | 9837935, 3942774, 2377602, 10224163
MAR01054 | GSH + hepoxilin A3 ⇌ hepoxilin A3-c | peroxisome | 2.5.1.18 | MGST1 or GSTO2 or GSTP1 or MGST2 or GSTT2 or GSTZ1 or GSTT2B or GSTM1 or GSTM5 or GSTM3 or MGST3 or PTGES or GSTO1 or HPGDS or GSTM4 or GSTA4 or GSTA3 or GSTA5 or GSTK1 or GSTM2 or GSTA1 or GSTA2 | 9755286
MAR01058 | H2O + hepoxilin A3 ⇌ trioxilin A3 | peroxisome | 3.3.2.9, 3.3.2.10 | EPHX2 or EPHX1 | 3942774

Genes: CYP3A43, CYP2D6, CYP3A5, CYP2C18, CYP2E1, CYP2J2, CYP19A1, CYP1B1, CYP2C9, CYP2C8, CYP1A1, CYP1A2, CYP4B1, CYP2U1, CYP3A4, CYP3A7, CYP2C19, CYP2S1, CYP4F11, CYP4Z1, CYP4F12, CYP4X1, CYP4F8, CYP2B6, CYP2F1, CYP2A13, CYP2A7, CYP2A6, CYP3A7-CYP3A51P, CYP4A22, CYP4A11, EPHX2, EPHX1, ALOX5, GPX7, PRDX6, GPX8, GPX4, GPX2, GPX6, GPX3, GPX5, GPX1, ALOX12, CYP4F22, CYP4F2, CYP4F3, DHRS4, CBR1, CBR3, ALOX15, ALOX15B, PTGS2, PTGS1, MGST1, GSTO2, GSTP1, MGST2, GSTT2, GSTZ1, GSTT2B, GSTM1, GSTM5, GSTM3, MGST3, PTGES, GSTO1, HPGDS, GSTM4, GSTA4, GSTA3, GSTA5, GSTK1, GSTM2, GSTA1, GSTA2, ACAA1, HSD17B10, HADHA, ACOX3, ACOT7, ACOT8, ACOT2, ECHS1, SLC27A1, HSD17B4, BAAT, HADHB, HADH, SLC27A2, SLC27A3, AASDH, ACOX1, ACSF2, SLC27A4, ACAA2, ACSF3, ACOT4, ACOT1, AMACR, PTGR1, HSD17B12, TECRL, PPT1, ACOT6, PPT2, EGFL8

Subsystem: Arachidonic acid metabolism